L_lactis_NZ9000 (DriesClose/Validation-PaRMMoSaHN): phosphatidate biosynthesis (yeast)
Organism: an organism or community that the file does not name
18 reactions and 2 genes.

reaction | equation | compartment | EC | gene rule | PMID
rxn00611_c0: sn-Glycerol-3-phosphate:NAD+ 2-oxidoreductase | H+ + NADH + Glycerone-phosphate -> NAD + Glycerol-3-phosphate | cytosol | 1.1.1.8 | KDHFCO_05840 | -
rxn06141_c0: Acyl-CoA:2-acyl-sn-glycerol-3-phosphate O-acyltransferase | Acyl-CoA + 2-Acyl-sn-glycerol 3-phosphate -> H+ + CoA + 1,2-diacyl-sn-glycerol 3-phosphate | cytosol | 2.3.1.51 | KDHFCO_00630 | -
rxn08083_c0: 1-tetradecanoyl-sn-glycerol 3-phosphate O-acyltransferase (n-C12:0) | H+ + Dodecanoyl-ACP + 1-dodecanoyl-sn-glycerol 3-phosphate -> ACP + 1,2-didodecanoyl-sn-glycerol 3-phosphate | cytosol | 2.3.1.51 | KDHFCO_00630 | -
rxn08084_c0: 1-tetradecanoyl-sn-glycerol 3-phosphate O-acyltransferase (n-C14:0) | H+ + Myristoyl-ACP + 1-tetradecanoyl-sn-glycerol 3-phosphate <-> ACP + 1,2-ditetradecanoyl-sn-glycerol 3-phosphate | cytosol | 2.3.1.51 | KDHFCO_00630 | -
rxn08085_c0: 1-tetradec-7-enoyl-sn-glycerol 3-phosphate O-acyltransferase (n-C14:1) | Tetradecenoyl-ACP + 1-tetradec-7-enoyl-sn-glycerol 3-phosphate -> ACP + 1,2-ditetradec-7-enoyl-sn-glycerol 3-phosphate | cytosol | 2.3.1.51 | KDHFCO_00630 | -
rxn08086_c0: 1-hexadecanoyl-sn-glycerol 3-phosphate O-acyltransferase (n-C16:0) | Palmitoyl-ACP + 1-hexadecanoyl-sn-glycerol 3-phosphate -> ACP + 1,2-dihexadecanoyl-sn-glycerol 3-phosphate | cytosol | 2.3.1.51 | KDHFCO_00630 | -
rxn08087_c0: 1-hexadec-7-enoyl-sn-glycerol 3-phosphate O-acyltransferase (n-C16:1) | Hexadecenoyl-ACP + 1-hexadec-9-enoyl-sn-glycerol 3-phosphate -> ACP + 1,2-dihexadec-9-enoyl-sn-glycerol 3-phosphate | cytosol | 2.3.1.51 | KDHFCO_00630 | -
rxn08088_c0: 1-octadecanoyl-sn-glycerol 3-phosphate O-acyltransferase (n-C18:0) | H+ + Octadecanoyl-ACP + 1-octadecanoyl-sn-glycerol 3-phosphate -> ACP + 1,2-dioctadecanoyl-sn-glycerol 3-phosphate | cytosol | 2.3.1.51 | KDHFCO_00630 | -
rxn08089_c0: 1-octadec-7-enoyl-sn-glycerol 3-phosphate O-acyltransferase (n-C18:1) | Octadecenoyl-ACP + 1-octadec-11-enoyl-sn-glycerol 3-phosphate -> ACP + 1,2-dioctadec-11-enoyl-sn-glycerol 3-phosphate | cytosol | 2.3.1.51 | KDHFCO_00630 | -
rxn10211_c0: palmitoyl-1-acylglycerol-3-phosphate O-acyltransferase | Palmitoyl-CoA + 1-hexadecanoyl-sn-glycerol 3-phosphate -> CoA + 1,2-dihexadecanoyl-sn-glycerol 3-phosphate | cytosol | 2.3.1.51 | KDHFCO_00630 | -
rxn10212_c0: myristoyl-1-acylglycerol-3-phosphate O-acyltransferase | H+ + Myristoyl-CoA + 1-tetradecanoyl-sn-glycerol 3-phosphate -> CoA + 1,2-ditetradecanoyl-sn-glycerol 3-phosphate | cytosol | 2.3.1.51 | KDHFCO_00630 | -
rxn10213_c0: stearoyl-1-acylglycerol-3-phosphate O-acyltransferase | H+ + strcoa + 1-octadecanoyl-sn-glycerol 3-phosphate -> CoA + 1,2-dioctadecanoyl-sn-glycerol 3-phosphate | cytosol | 2.3.1.51 | KDHFCO_00630 | -
rxn10214_c0: isoheptadecanoyl-1-acylglycerol-3-phosphate O-acyltransferase | fa11coa + 1-isoheptadecanoyl-sn-glycerol 3-phosphate -> H+ + CoA + 1,2-diisoheptadecanoyl-sn-glycerol 3-phosphate | cytosol | 2.3.1.51 | KDHFCO_00630 | -
rxn10215_c0: anteisoheptadecanoyl-1-acylglycerol-3-phosphate O-acyltransferase | fa12coa + 1-anteisoheptadecanoyl-sn-glycerol 3-phosphate -> H+ + CoA + 1,2-dianteisoheptadecanoyl-sn-glycerol 3-phosphate | cytosol | 2.3.1.51 | KDHFCO_00630 | -
rxn10216_c0: isotetradecanoyl-1-acylglycerol-3-phosphate O-acyltransferase | fa1coa + 1-isotetradecanoyl-sn-glycerol 3-phosphate -> H+ + CoA + 1,2-diisotetradecanoyl-sn-glycerol 3-phosphate | cytosol | 2.3.1.51 | KDHFCO_00630 | -
rxn10217_c0: isopentadecanoyl-1-acylglycerol-3-phosphate O-acyltransferase | fa3coa + 1-isopentadecanoyl-sn-glycerol 3-phosphate -> H+ + CoA + 1,2-diisopentadecanoyl-sn-glycerol 3-phosphate | cytosol | 2.3.1.51 | KDHFCO_00630 | -
rxn10218_c0: anteisopentadecanoyl-1-acylglycerol-3-phosphate O-acyltransferase | fa4coa + 1-anteisopentadecanoyl-sn-glycerol 3-phosphate -> H+ + CoA + 1,2-dianteisopentadecanoyl-sn-glycerol 3-phosphate | cytosol | 2.3.1.51 | KDHFCO_00630 | -
rxn10219_c0: isohexadecanoyl-1-acylglycerol-3-phosphate O-acyltransferase | fa6coa + 1-isohexadecanoyl-sn-glycerol 3-phosphate -> H+ + CoA + 1,2-diisohexadecanoyl-sn-glycerol 3-phosphate | cytosol | 2.3.1.51 | KDHFCO_00630 | -